MCF7model (SysBioChalmers/EnzymeConstrained_humanModels): beta-Alanine metabolism
Organism: Homo sapiens
9 reactions and 10 genes.

1. HMR_4330, EC 2.6.1.55, 2.6.1.19
   3-oxopropanoate + glutamate <=> AKG + beta-alanine  (mitochondria)
   Genes: ABAT

2. HMR_4735, EC 4.2.1.17
   acrylyl-CoA + H2O <=> 3-hydroxypropionyl-CoA  (mitochondria)
   Genes: HADHA or ECHS1

3. HMR_7991
   H2O + O2 + spermidine => 1,3-diaminopropane + 4-aminobutanal + H2O2  (cytosol)

4. HMR_7992, EC 1.4.3.6, 1.4.3.21, 1.4.3.22
   1,3-diaminopropane + H2O + O2 => 3-amino-propanal + H2O2 + NH3  (cytosol)
   Genes: AOC1

5. Aldehyde Dehydrogenase (NAD+), EC 1.2.1.3
   3-amino-propanal + H2O + NADP+ => beta-alanine + H+ + NADPH  (cytosol)
   Genes: ALDH3A2 or ALDH1B1 or ALDH9A1 or ALDH7A1

6. HMR_4425, EC 6.3.2.11
   ATP + beta-alanine + histidine => AMP + carnosine + PPi  (cytosol)
   Genes: CARNS1

7. HMR_4427, EC 3.4.13.3, 3.4.13.20
   carnosine + H2O => beta-alanine + histidine  (cytosol)
   Genes: CNDP2

8. HMR_7993, EC 1.2.1.3
   3-amino-propanal + H2O + NAD+ => beta-alanine + H+ + NADH  (cytosol)
   Genes: ALDH3A2 or ALDH1B1 or ALDH9A1 or ALDH7A1

9. HMR_4689
   4-aminobutanal + H2O + NAD+ => 4-aminobutyrate + H+ + NADH  (cytosol)
   Genes: ALDH9A1

Genes: ALDH3A2, ALDH1B1, ALDH9A1, ALDH7A1, ABAT, CARNS1, CNDP2, HADHA, ECHS1, AOC1